The Consensus Genome-Scale Metabolic Model of Yeast (hongzhonglu/digital_cell_course): Citrate cycle (TCA cycle)
Organism: Saccharomyces cerevisiae S288C
17 reactions and 23 genes.

- citrate <=> cis-aconitate + H2O in the cytoplasm. citrate to cis-aconitate(3-), cytoplasmic (EC 4.2.1.3), encoded by ACO1 [YLR304C]. PMID 15975908.
- cis-aconitate + H2O <=> isocitrate in the cytoplasm. cis-aconitate(3-) to isocitrate (EC 4.2.1.3), encoded by ACO1 [YLR304C]. PMID 15975908.
- fumarate + H2O <=> (S)-malate in the cytoplasm. fumarase, cytoplasmic (EC 4.2.1.2), encoded by FUM1 [YPL262W]. PMID 11585823, 20231875.
- (S)-malate + NAD <=> H+ + NADH + oxaloacetate in the cytoplasm. malate dehydrogenase, cytoplasmic (EC 1.1.1.37), encoded by MDH2 [YOL126C]. PMID 11914276.
- (S)-malate + NAD <=> H+ + NADH + oxaloacetate in the peroxisome. malate dehydrogenase, peroxisomal (EC 1.1.1.37), encoded by MDH3 [YDL078C]. PMID 9175438.
- acetyl-CoA + H2O + oxaloacetate => citrate + coenzyme A + H+ in the peroxisome. citrate synthase, peroxisomal (EC 2.3.3.16), encoded by CIT2 [YCR005C]. PMID 10587442.
- cis-aconitate + H2O <=> isocitrate in the mitochondrion. cis-aconitate(3-) to isocitrate (EC 4.2.1.3), encoded by ACO1 [YLR304C]. PMID 21623372.
- isocitrate + NAD => 2-oxoglutarate + carbon dioxide + NADH in the mitochondrion. isocitrate dehydrogenase (NAD+) (EC 1.1.1.41), encoded by IDH1 [YNL037C] and IDH2 [YOR136W]. PMID 1644826.
- 2-oxoglutarate + H+ + lipoamide => carbon dioxide + S(8)-succinyldihydrolipoamide in the mitochondrion. oxoglutarate dehydrogenase (lipoamide) (EC 1.2.4.2, 1.8.1.4, 2.3.1.61), encoded by (KGD2 [YDR148C] and LPD1 [YFL018C] and KGD1 [YIL125W] and KGD4 [YFR049W]) or (KGD2 [YDR148C] and LPD1 [YFL018C] and KGD1 [YIL125W]). PMID 10224250.
- coenzyme A + S(8)-succinyldihydrolipoamide => dihydrolipoamide + succinyl-CoA in the mitochondrion. oxoglutarate dehydrogenase (dihydrolipoamide S-succinyltransferase) (EC 1.2.4.2, 1.8.1.4, 2.3.1.61), encoded by (KGD2 [YDR148C] and LPD1 [YFL018C] and KGD1 [YIL125W] and KGD4 [YFR049W]) or (KGD2 [YDR148C] and LPD1 [YFL018C] and KGD1 [YIL125W]). PMID 2178788.
- ADP + phosphate + succinyl-CoA => ATP + coenzyme A + succinate in the mitochondrion. succinate-CoA ligase (ADP-forming) (EC 6.2.1.5), encoded by LSC2 [YGR244C] and LSC1 [YOR142W]. PMID 9874242.
- succinate + ubiquinone-6 <=> fumarate + ubiquinol-6 in the mitochondrion. succinate dehydrogenase (ubiquinone-6) (EC 1.3.5.1), encoded by (SDH4 [YDR178W] and SDH9 [YJL045W] and SDH3 [YKL141W] and SDH2 [YLL041C]) or (SDH4 [YDR178W] and SDH3 [YKL141W] and SDH1 [YKL148C] and SDH2 [YLL041C]) or (SHH4 [YLR164W] and SDH9 [YJL045W] and SDH3 [YKL141W] and SDH2 [YLL041C]). PMID 9929002.
- fumarate + H2O <=> (S)-malate in the mitochondrion. fumarase (EC 4.2.1.2), encoded by FUM1 [YPL262W]. PMID 9627400.
- (S)-malate + NAD <=> H+ + NADH + oxaloacetate in the mitochondrion. malate dehydrogenase (EC 1.1.1.37), encoded by MDH1 [YKL085W]. PMID 9175438.
- acetyl-CoA + H2O + oxaloacetate => citrate + coenzyme A + H+ in the mitochondrion. citrate synthase (EC 2.3.3.1), encoded by CIT1 [YNR001C] or CIT3 [YPR001W]. PMID 9140965.
- citrate <=> cis-aconitate + H2O in the mitochondrion. citrate to cis-aconitate(3-) (EC 4.2.1.3), encoded by ACO1 [YLR304C]. PMID 21623372.
- isocitrate + NADP(+) => 2-oxoglutarate + carbon dioxide + NADPH in the mitochondrion. isocitrate dehydrogenase (EC 1.1.1.42), encoded by IDP1 [YDL066W]. PMID 1989987, 8099357.

Genes: ACO1, CIT1, CIT3, CIT2, FUM1, IDH1, IDH2, MDH1, MDH2, MDH3, KGD2, LPD1, KGD1, KGD4, SDH4, SDH9, SDH3, SDH2, SDH1, SHH4, LSC2, LSC1, IDP1